iJNP4SB_ME (SBGlab/PET2PHA): (P4SB) Transport Inner Membrane
Organism: Pseudomonas putida KT2440
5 reactions.

reaction | equation | compartment | EC | gene rule | PMID
Terephthalate transport in via proton symport periplasm | H [periplasm] + Terephthalate [periplasm] -> H [cytosol] + Terephthalate [cytosol] | several | - | - | 23913423
Adipate transport in via proton symport periplasm | H [periplasm] + Adipic acid [periplasm] -> H [cytosol] + Adipic acid [cytosol] | several | - | - | 23913423
1,4-butanediol transport in via proton symport periplasm | H [periplasm] + 1,4-butanediol [periplasm] -> H [cytosol] + 1,4-butanediol [cytosol] | several | - | - | 23913423
4,4'-Methylene diphenyl isocyanate transport in via proton symport periplasm | H [periplasm] + 4,4'-Methylene diphenyl isocyanate [periplasm] -> H [cytosol] + 4,4'-Methylene diphenyl isocyanate [cytosol] | several | - | - | 23913423
Cyanate transport in via proton symport periplasm | H [periplasm] + Cyanate [periplasm] -> H [cytosol] + Cyanate [cytosol] | several | - | - | 23913423